AGORA2 Escherichia coli KTE102: Purine catabolism
Organism: Escherichia coli KTE102
16 reactions and 16 genes.

1. 5aizc decarboxylase, EC 4.1.1.21
   5-amino-1-(5-phospho-D-ribosyl)imidazole-4-carboxylate + H+ -> 5-amino-1-(5-phospho-D-ribosyl)imidazole + CO2  (cytosol)
   Genes: (A1WO_RS13765 and A1WO_RS13760) or A1WO_RS13765 or A1WO_RS13760

2. 5-Hydroxyisourate amidohydrolase
   5-Hydroxyisourate + H2O <-> 5-Hydroxy-2-oxo-4-ureido-2,5-dihydro-1H-imidazole-5-carboxylate + H+  (cytosol)
   Genes: WP_016244510.1 or A1WO_RS11010

3. Adenosine Deaminase, EC 3.5.4.4
   Adenosine + H2O + H+ -> Inosine + Ammonium  (cytosol)
   Genes: A1WO_RS08435 or WP_000567490.1

4. Purine-Nucleoside Phosphorylase (Inosine), EC 2.4.2.1, 2.4.2.15
   Inosine + phosphate <-> Hypoxanthine + alpha-D-Ribose 1-phosphate  (cytosol)
   Genes: A1WO_RS15980 or WP_000224877.1

5. Purine-Nucleoside Phosphorylase (Deoxyinosine), EC 2.4.2.1, 2.4.2.4
   Deoxyinosine + phosphate <-> 2-Deoxy-D-ribose 1-phosphate + Hypoxanthine  (cytosol)
   Genes: A1WO_RS15980 or WP_000224877.1

6. Purine-Nucleoside Phosphorylase (Deoxyadenosine), EC 2.4.2.1
   2-deoxyadenosine + phosphate <-> 2-Deoxy-D-ribose 1-phosphate + Adenine  (cytosol)
   Genes: A1WO_RS15980 or WP_000224877.1

7. Purine-Nucleoside Phosphorylase (Deoxyguanosine), EC 2.4.2.1, 2.4.2.4
   Deoxyguanosine + phosphate <-> 2-Deoxy-D-ribose 1-phosphate + Guanine  (cytosol)
   Genes: A1WO_RS15980 or WP_000224877.1

8. Guanine Deaminase, EC 3.5.4.3
   Guanine + H2O + H+ -> Ammonium + Xanthine  (cytosol)
   Genes: A1WO_RS08435 or WP_000567490.1

9. Xanthine phosphoribosyltransferase, reversible, EC 2.4.2.22, 2.4.2.8
   Diphosphate + Xanthosine 5-phosphate <-> 5-Phospho-alpha-D-ribose 1-diphosphate + Xanthine  (cytosol)
   Genes: A1WO_RS15360 or A1WO_RS14805 or WP_001291990.1

10. Purine-Nucleoside Phosphorylase (Guanosine), EC 2.4.2.1, 2.4.2.15
   Guanosine + phosphate <-> Guanine + alpha-D-Ribose 1-phosphate  (cytosol)
   Genes: A1WO_RS15980 or WP_000224877.1

11. Purine nucleoside:orthophosphate ribosyltransferase
   Nebularine + phosphate <-> Purine + alpha-D-Ribose 1-phosphate  (cytosol)
   Genes: WP_000224877.1

12. adenosine hydrolase, EC 3.2.2.8
   Adenosine + H2O -> Adenine + D-ribose  (cytosol)
   Genes: A1WO_RS15770 or A1WO_RS05360

13. allantoinase, EC 3.5.2.5
   Allantoin + H2O -> allantoate + H+  (cytosol)
   Genes: A1WO_RS13825

14. 5-Nucleotidase (IMP), EC 3.1.3.5, 3.1.3.99
   H2O + IMP -> Inosine + phosphate  (cytosol)
   Genes: A1WO_RS13965

15. ureidoglycolate dehydrogenase, EC 1.1.1.154
   NAD+ + (-)-Ureidoglycolate -> H+ + NADH + Oxalureate  (cytosol)
   Genes: A1WO_RS13800 or A1WO_RS13800

16. (S)-urdglyc[c]:nad[c]P+ oxidoreductase, EC 1.1.1.154
   NADP+ + (-)-Ureidoglycolate <-> H+ + NADPH + Oxalureate  (cytosol)
   Genes: A1WO_RS13800 or A1WO_RS13800

Genes: A1WO_RS13765, A1WO_RS13760, WP_016244510.1, A1WO_RS11010, A1WO_RS08435, WP_000567490.1, A1WO_RS15770, A1WO_RS05360, A1WO_RS13825, A1WO_RS13965, WP_000224877.1, A1WO_RS15980, A1WO_RS13800, A1WO_RS15360, A1WO_RS14805, WP_001291990.1